A KEGG organism pathway
Organism: Pantoea sp. X85 (Prokaryotes > Bacteria > Enterobacteria > Pantoea)
Genes are placed on KEGG's reference pathway by orthology. The organism may not use every step.
Only part of this genome's gene assignments is listed here.

[Reactions]
  3-[(3aS,4S,5R,7aS)-5-Hydroxy-7a-methyl-1-oxooctahydro-1H-inden-4-yl]-3-oxopropanoyl-CoA => Acetyl-CoA + (3aS,4S,5R,7aS)-5-Hydroxy-7a-methyl-1-oxooctahydro-1H-indene-4-carboxyl-CoA. 3-[(3aS,4S,5R,7aS)-5-Hydroxy-7a-methyl-1-oxooctahydro-1H-inden-4-yl]-3-oxopropanoyl-CoA + CoA <=> (3aS,4S,5R,7aS)-5-Hydroxy-7a-methyl-1-oxooctahydro-1H-indene-4-carboxyl-CoA + Acetyl-CoA (R13479, EC 2.3.1.16). Catalysed by acetyl-CoA acyltransferase: fadA (P6287_01035), fadI (P6287_13295).
  9-Carboxy-6-methyl-3,7-dioxononanoyl-CoA => Acetyl-CoA + 7-Carboxy-4-methyl-5-oxoheptanoyl-CoA. 9-Carboxy-6-methyl-3,7-dioxononanoyl-CoA + CoA <=> 7-Carboxy-4-methyl-5-oxoheptanoyl-CoA + Acetyl-CoA (R13483, EC 2.3.1.16). Catalysed by acetyl-CoA acyltransferase: fadA, fadI.
  3,24-Dioxocholest-4-en-26-oyl-CoA => Propanoyl-CoA + 3-Oxochol-4-en-24-oyl-CoA. 3,24-Dioxocholest-4-en-26-oyl-CoA + CoA <=> 3-Oxochol-4-en-24-oyl-CoA + Propanoyl-CoA (R13467, EC 2.3.1.16). Catalysed by acetyl-CoA acyltransferase: fadA, fadI.
  3,22-Dioxochol-4-en-24-oyl-CoA => Acetyl-CoA + 3-Oxopregnene-20-carboxyl-CoA. 3,22-Dioxochol-4-en-24-oyl-CoA + CoA <=> 3-Oxopregnene-20-carboxyl-CoA + Acetyl-CoA (R13471, EC 2.3.1.16). Catalysed by acetyl-CoA acyltransferase: fadA, fadI.

This pathway is Steroid degradation - Pantoea sp. X85.
KEGG pathway pane00984
Class: Metabolism > Xenobiotics biodegradation and metabolism
